One subsystem of 1-D-2-2s-3 (bnsb-lab-iith/NAViFluX), a genome-scale metabolic model of Aspergillus fumigatus Af293: 7 reactions and 12 genes.
The model file names no subsystems; reactions are grouped by the subsystem or pathway that their identifiers have in BiGG, VMH, KEGG or MetaCyc, so a group may be only a fragment of its pathway.

1. L-tyrosine carboxy-lyase (tyramine-forming), EC 4.1.1.25, 4.1.1.28
   L-tyrosine → CO2 + tyramine  (cytosol)
   Genes: AFUA_3G02240

2. Tyramine:oxygen oxidoreductase(deaminating)(flavin-containing), EC 1.4.3.4, 1.4.3.21, 1.4.9.2
   H2O + oxygen + tyramine → NH3 + H2O2 + (4-hydroxyphenyl)acetaldehyde  (cytosol)
   Genes: AFUA_3G00100

3. 4-Hydroxyphenylacetaldehyde:NAD+ oxidoreductase, EC 1.2.1.5, 1.2.1.29, 1.2.1.53
   H2O + NAD(+) + (4-hydroxyphenyl)acetaldehyde → NADH + 4-hydroxyphenylacetate  (cytosol)
   Genes: AFUA_2G00720 or AFUA_4G08600 or aldA [AFUA_6G11430] or AFUA_7G01000 or AFUA_8G02310 or AFUA_4G02830

4. 4-Hydroxyphenylacetaldehyde:NADP+ oxidoreductase, EC 1.2.1.5
   H2O + NADP(+) + (4-hydroxyphenyl)acetaldehyde → NADPH + 4-hydroxyphenylacetate  (cytosol)
   Genes: AFUA_4G08600 or AFUA_8G02310

5. Homogentisate:oxygen 1,2-oxidoreductase (decyclizing), EC 1.13.11.5
   oxygen + homogentisate → 4-maleylacetoacetate  (cytosol)
   Genes: hmgA [AFUA_2G04220] or AFUA_6G10810

6. 4-Maleylacetoacetate cis-trans-isomerase, EC 5.2.1.2
   4-maleylacetoacetate ⇌ 4-Fumarylacetoacetate  (cytosol)
   Genes: maiA [AFUA_2G04240]

7. 4-fumarylacetoacetate fumarylhydrolase, EC 3.7.1.2
   H2O + 4-Fumarylacetoacetate ⇌ fumarate + acetoacetate  (cytosol)
   Genes: AFUA_7G05160

Subsystem: Tyrosine metabolism